Organism: Saccharomyces cerevisiae S288C
Source: YMDB

Proteins:
Probable 1-acyl-sn-glycerol-3-phosphate acyltransferase (SLC1, YDL052C, P33333); Glycerol-3-phosphate O-acyltransferase 1 (GPT1, YBL011W, P32784); Glycerol-3-phosphate O-acyltransferase 2 (GPT2, YKR067W, P36148); Lysophospholipid acyltransferase (ALE1, YOR175C, Q08548); CDP-diacylglycerol--glycerol-3-phosphate 3-phosphatidyltransferase (PGS1, YCL004W, P25578); Phosphatidate cytidylyltransferase (CDS1, YBR029C, P38221); Cardiolipin synthase (CRD1, YDL142C, Q07560); Lipase 5 (TGL5, YOR081C, Q12043); Lipase 4 (TGL4, YKR089C, P36165); Phosphatidylglycerophosphatase GEP4, mitochondrial (GEP4, YHR100C, P38812); Taz1p (N1NWI7); Cld1p (N1P9W4); Mitochondrial distribution and morphology protein 35 (MDM35, YKL053C-A, O60200); Mitochondrial distribution and morphology protein 10 (MDM10, YAL010C, P18409); Maintenance of mitochondrial morphology protein 1 (MMM1, YLL006W, P41800); Mitochondrial distribution and morphology protein 34 (MDM34, YGL219C, P53083); Phosphatidate cytidylyltransferase, mitochondrial (TAM41, YGR046W, P53230); Protein UPS1, mitochondrial (UPS1, YLR193C, Q05776); Lysophosphatidic acid:oleoyl-CoA acyltransferase 1 (LOA1, YPR139C, Q06508); Mitochondrial distribution and morphology protein 12 (MDM12, YOL009C, Q92328)

Metabolites:
Coenzyme A; Glycerol 3-phosphate; Pyrophosphate; LPA(16:0/0:0); Cytidine triphosphate; Palmityl-CoA; Dihydroxyacetone phosphate; Cytidine monophosphate; NADPH; NADP; hexadec-2-enoyl-CoA; palmitoyl-CoA; hydron; water; phosphate; PA(16:0/16:1(9Z)); CL(10:0/16:0/16:1(11Z)/24:0); 1-MLCL(0:0/16:0/16:0/16:0); 2-MLCL(16:0/16:0/16:0/0:0); CDP-DG(10:0/16:0); CDP-DG(16:1(11Z)/24:0); PA(10:0/16:0); PGP(16:0/16:0); PG(16:0/16:0); Glycerone phosphate

Reactions of these enzymes among the pathway's metabolites:
1. PA(10:0/16:0) + Hydrogen Ion + Cytidine triphosphate => Pyrophosphate + CDP-DG(10:0/16:0); enzyme: Phosphatidate cytidylyltransferase (CDS1), Phosphatidate cytidylyltransferase, mitochondrial (TAM41)
2. CDP-DG(10:0/16:0) + Glycerol 3-phosphate => PGP(16:0/16:0) + Hydrogen Ion + Cytidine monophosphate; enzyme: CDP-diacylglycerol--glycerol-3-phosphate 3-phosphatidyltransferase (PGS1)
3. PGP(16:0/16:0) + water => phosphate + PG(16:0/16:0); enzyme: Phosphatidylglycerophosphatase GEP4, mitochondrial (GEP4)
4. PG(16:0/16:0) + CDP-DG(16:1(11Z)/24:0) => Cytidine monophosphate + Hydrogen Ion + CL(10:0/16:0/16:1(11Z)/24:0); enzyme: Cardiolipin synthase (CRD1)
5. CL(10:0/16:0/16:1(11Z)/24:0) => 1-MLCL(0:0/16:0/16:0/16:0); enzyme: Cld1p (N1P9W4)
6. 2-MLCL(16:0/16:0/16:0/0:0) => CL(10:0/16:0/16:1(11Z)/24:0); enzyme: Taz1p (N1NWI7)

Pathway: Cardiolipin Biosynthesis CL(10:0/16:0/16:1(11Z)/24:0) (PW005192)